KBase model GCF_000981525.1: Citrate cycle (TCA cycle)
Organism: Pseudolactococcus piscium MKFS47
6 reactions and 3 genes.
The model file names no subsystems; reactions are grouped by the subsystem or pathway that their identifiers have in BiGG, VMH, KEGG or MetaCyc, so a group may be only a fragment of its pathway.

1. Isocitrate:NADP+ oxidoreductase (decarboxylating) (rxn01387_c0), EC 1.1.1.42
   NADP + Isocitrate <=> NADPH + H+ + Oxalosuccinate  (cytosol)
   Genes: LACPI_RS06735

2. oxalosuccinate carboxy-lyase (2-oxoglutarate-forming) (rxn00199_c0), EC 1.1.1.42, 4.1.1.-
   H+ + Oxalosuccinate => CO2 + 2-Oxoglutarate  (cytosol)
   Genes: LACPI_RS06735

3. isocitrate hydro-lyase (cis-aconitate-forming) (rxn01388_c0), EC 4.2.1.3
   Isocitrate <=> H2O + cis-Aconitate  (cytosol)
   Genes: LACPI_RS06740

4. citrate hydro-lyase (cis-aconitate-forming) (rxn00974_c0), EC 4.2.1.3, 4.2.1.4
   Citrate <=> H2O + cis-Aconitate  (cytosol)
   Genes: LACPI_RS06740

5. Pyruvate:carbon-dioxide ligase (ADP-forming) (rxn00250_c0), EC 6.4.1.1
   ATP + Pyruvate + H2CO3 => ADP + Phosphate + Oxaloacetate + H+  (cytosol)

6. acetyl-CoA:oxaloacetate C-acetyltransferase (thioester-hydrolysing) (rxn00256_c0), EC 2.3.3.1, 2.3.3.16, 2.3.3.3
   H2O + Acetyl-CoA + Oxaloacetate => CoA + H+ + Citrate  (cytosol)
   Genes: LACPI_RS06745